TRANSPORT, EXTRACELLULAR in an organism or community that the file does not name (part 5 of 8)
Subsystem of model_iCHO2291 (LewisLabUCSD/iCHO3K), a genome-scale metabolic model of an organism or community that the file does not name. It holds 1343 reactions and 325 genes.

625. inositol transport via sodium symport (INSTt4)
   Sodium (1+) [extracellular space] + myo-inositol [extracellular space] ⇌ Sodium (1+) [cytosol] + myo-inositol [cytosol]
   Genes: 100759273

626. inositol transport in via proton symport (INSTt2r)
   proton [extracellular space] + myo-inositol [extracellular space] ⇌ proton [cytosol] + myo-inositol [cytosol]
   Genes: 100750437

627. inositol transport via sodium symport (INSTt4_2)
   2 Sodium (1+) [extracellular space] + myo-inositol [extracellular space] ⇌ 2 Sodium (1+) [cytosol] + myo-inositol [cytosol]
   Genes: 100758893

628. L-lactate reversible transport via sodium symport (L_LACt4r)
   Sodium (1+) [extracellular space] + (S)-lactate [extracellular space] ⇌ Sodium (1+) [cytosol] + (S)-lactate [cytosol]
   Genes: 100773217

629. L-lactate reversible transport via proton symport (L_LACt2r)
   proton [extracellular space] + (S)-lactate [extracellular space] ⇌ proton [cytosol] + (S)-lactate [cytosol]
   Genes: (100768407) or (100775004) or (100756769) or (100772122) or (100757367) or (100752961)

630. L-lactate reversible transport via sodium symport (L_LACt4r_2)
   2 Sodium (1+) [extracellular space] + (S)-lactate [extracellular space] ⇌ 2 Sodium (1+) [cytosol] + (S)-lactate [cytosol]
   Genes: (100773217) or (100760313)

631. Pyruvate/Lactate extracellular transport (PYRLACte)
   pyruvate [extracellular space] + (S)-lactate [cytosol] ⇌ pyruvate [cytosol] + (S)-lactate [extracellular space]
   Genes: 100755850

632. 2-oxoglutarate/Lactate extracellular transport (AKGLACte)
   2-Oxoglutarate [extracellular space] + (S)-lactate [cytosol] ⇌ 2-Oxoglutarate [cytosol] + (S)-lactate [extracellular space]

633. 2-oxoglutarate/Butyrate extracellular transport (AKGBUTte)
   2-Oxoglutarate [extracellular space] + butyrate [cytosol] ⇌ 2-Oxoglutarate [cytosol] + butyrate [extracellular space]

634. 2-oxoglutarate/retinoate extracellular transport (AKGRETNte)
   2-Oxoglutarate [extracellular space] + all-trans-retinoate [cytosol] ⇌ 2-Oxoglutarate [cytosol] + all-trans-retinoate [extracellular space]

635. Transport of Kynurenic Acid (KYNATEtr)
   2-Oxoglutarate [cytosol] + 4-Hydroxy-2-quinolinecarboxylic acid [extracellular space] ⇌ 2-Oxoglutarate [extracellular space] + kynurenate [cytosol]
   Genes: 100755815 or 100756399

636. Formate/retinoate extracellular transport (FORRETNte)
   Formate [extracellular space] + all-trans-retinoate [cytosol] ⇌ Formate [cytosol] + all-trans-retinoate [extracellular space]

637. Pyruvate/Formate extracellular transport (PYRFORte)
   Formate [cytosol] + pyruvate [extracellular space] ⇌ pyruvate [cytosol] + Formate [extracellular space]
   Genes: 100755850

638. Formate/Propionate extracellular transport (FORPPAte)
   Formate [extracellular space] + propionate [cytosol] ⇌ Formate [cytosol] + propionate [extracellular space]
   Genes: 100755850

639. Formate/Lactate extracellular transport (FORLACte)
   Formate [extracellular space] + (S)-lactate [cytosol] ⇌ Formate [cytosol] + (S)-lactate [extracellular space]
   Genes: 100755850

640. Formate/Butyrate extracellular transport (FORBUTte)
   butyrate [cytosol] + Formate [extracellular space] ⇌ Formate [cytosol] + butyrate [extracellular space]
   Genes: 100755850

641. Butyrate transport via proton symport, reversible (BUTt2r)
   proton [extracellular space] + butyrate [extracellular space] ⇌ proton [cytosol] + butyrate [cytosol]
   Genes: 100775004

642. Pyruvate/Butyrate extracellular transport (PYRBUTte)
   butyrate [cytosol] + pyruvate [extracellular space] ⇌ pyruvate [cytosol] + butyrate [extracellular space]
   Genes: 100755850

643. Propionate/Butyrate extracellular transport (PPABUTte)
   butyrate [cytosol] + propionate [extracellular space] ⇌ butyrate [extracellular space] + propionate [cytosol]
   Genes: 100755850

644. Butyrate/Acetoacetate extracellular transport (BUTLACte)
   butyrate [cytosol] + (S)-lactate [extracellular space] ⇌ butyrate [extracellular space] + (S)-lactate [cytosol]
   Genes: 100755850

645. Butyrate/retinoate extracellular transport (BUTRETNte)
   butyrate [extracellular space] + all-trans-retinoate [cytosol] ⇌ butyrate [cytosol] + all-trans-retinoate [extracellular space]

646. Butyrate/3-hydroxybutyrate extracellular transport (BUTBHBte)
   (R)-3-hydroxybutyrate [cytosol] + butyrate [extracellular space] ⇌ (R)-3-hydroxybutyrate [extracellular space] + butyrate [cytosol]
   Genes: 100755850

647. Formate/3-hydroxybutyrate extracellular transport (FORBHBte)
   (R)-3-hydroxybutyrate [cytosol] + Formate [extracellular space] ⇌ Formate [cytosol] + (R)-3-hydroxybutyrate [extracellular space]
   Genes: 100755850

648. Propionate/3-hydroxybutyrate extracellular transport (PPABHBte)
   (R)-3-hydroxybutyrate [cytosol] + propionate [extracellular space] ⇌ (R)-3-hydroxybutyrate [extracellular space] + propionate [cytosol]
   Genes: 100755850

649. 3-hydroxybutyrate/lactate extracellular transport (BHBLACte)
   (R)-3-hydroxybutyrate [cytosol] + (S)-lactate [extracellular space] ⇌ (R)-3-hydroxybutyrate [extracellular space] + (S)-lactate [cytosol]
   Genes: 100755850

650. 3-hydroxybutyrate/retinoate extracellular transport (BHBRETNte)
   (R)-3-hydroxybutyrate [cytosol] + all-trans-retinoate [extracellular space] ⇌ (R)-3-hydroxybutyrate [extracellular space] + all-trans-retinoate [cytosol]

651. Propionate/retinoate extracellular transport (PPARETNte)
   propionate [extracellular space] + all-trans-retinoate [cytosol] ⇌ all-trans-retinoate [extracellular space] + propionate [cytosol]

652. Pyruvate/Propionate extracellular transport (PYRPPAte)
   pyruvate [extracellular space] + propionate [cytosol] ⇌ pyruvate [cytosol] + propionate [extracellular space]
   Genes: 100755850

653. Propionate transport, diffusion (PPAt)
   propionate [extracellular space] → propionate [cytosol]

654. Propionate/Lactate extracellular transport (PPALACte)
   propionate [extracellular space] + (S)-lactate [cytosol] ⇌ (S)-lactate [extracellular space] + propionate [cytosol]
   Genes: 100755850

655. Lactate/retinoate extracellular transport (LACRETNte)
   (S)-lactate [extracellular space] + all-trans-retinoate [cytosol] ⇌ all-trans-retinoate [extracellular space] + (S)-lactate [cytosol]

656. urate transport (URATEti)
   Urate [extracellular space] + (S)-lactate [cytosol] ⇌ (S)-lactate [extracellular space] + Urate [cytosol]
   Genes: 100756772

657. urate transport (OROTi)
   Orotate [extracellular space] + (S)-lactate [cytosol] ⇌ Orotate [cytosol] + (S)-lactate [extracellular space]
   Genes: 100756772

658. Transport of 15-Keto-Prostaglandin F2A, Lactate Antiport (15KPROSTGF2t)
   (S)-lactate [extracellular space] + 15-Keto-Prostaglandin F2A [cytosol] ⇌ (S)-lactate [cytosol] + 15-Keto-Prostaglandin F2A [extracellular space]

659. Orotate-Glutamate Antiport (OROTGLUt)
   L-glutamate(1-) [cytosol] + Orotate [extracellular space] ⇌ L-glutamate(1-) [extracellular space] + Orotate [cytosol]
   Genes: 100757046

660. glutamate intake by system ASCT-1 transporter (GLUPROASCT1)
   Sodium (1+) [extracellular space] + L-proline [cytosol] + L-glutamate(1-) [extracellular space] → Sodium (1+) [cytosol] + L-glutamate(1-) [cytosol] + L-proline [extracellular space]
   Genes: 100689351

661. L-cystine/L-glutamate exchanger (CYSTGLUex)
   L-glutamate(1-) [cytosol] + L-cystine [extracellular space] → L-cystine [cytosol] + L-glutamate(1-) [extracellular space]
   Genes: 100764546 and 100689315

662. Glutamate transport via Na, H symport and K antiport (GLUt6)
   proton [extracellular space] + 3 Sodium (1+) [extracellular space] + potassium [cytosol] + L-glutamate(1-) [extracellular space] → proton [cytosol] + 3 Sodium (1+) [cytosol] + L-glutamate(1-) [cytosol] + potassium [extracellular space]
   Genes: (100760895) or (100752285) or (100689464) or (100770833) or (100767052)

663. L-glutamate secretion via secretory vesicle (ATP driven) (GLUVESSEC), EC 3.6.3.21
   H2O [cytosol] + ATP(4-) [cytosol] + L-glutamate(1-) [cytosol] → proton [cytosol] + ADP(3-) [cytosol] + hydrogenphosphate [cytosol] + L-glutamate(1-) [extracellular space]
   Genes: (100773912) or (100756172) or (100763319)

664. Glutamate extracellular major facillitator (GLUt2e)
   Sodium (1+) [extracellular space] + L-glutamate(1-) [extracellular space] → Sodium (1+) [cytosol] + L-glutamate(1-) [cytosol]
   Genes: 100752560

665. D-mannose transport via sodium cotransport (MANt4)
   Sodium (1+) [extracellular space] + D-Mannose [extracellular space] ⇌ Sodium (1+) [cytosol] + D-Mannose [cytosol]
   Genes: (100758999) or (100750825)

666. mannose transport (uniport) (MANt1r)
   D-Mannose [extracellular space] ⇌ D-Mannose [cytosol]
   Genes: (100753506) or (100750908) or (100770570)

667. Na+ / iodide cotransport (NAIt)
   2 Sodium (1+) [extracellular space] + iodide [extracellular space] ⇌ 2 Sodium (1+) [cytosol] + iodide [cytosol]
   Genes: 100753604

668. chloride transport via iodide countertransport (CLI2tex)
   Chloride [extracellular space] + 2 iodide [cytosol] → Chloride [cytosol] + 2 iodide [extracellular space]
   Genes: 100757917

669. Iodide uniport (It)
   iodide [extracellular space] ⇌ iodide [cytosol]
   Genes: 100773217

670. Na+/K+ exchanging ATPase (NaKt), EC 3.6.3.9
   H2O [cytosol] + ATP(4-) [cytosol] + 3 Sodium (1+) [cytosol] + 2 potassium [extracellular space] → proton [cytosol] + ADP(3-) [cytosol] + hydrogenphosphate [cytosol] + 3 Sodium (1+) [extracellular space] + 2 potassium [cytosol]
   Genes: (100760718 and 100758209) or (100760718 and 100763191) or (100760718 and 100763478) or (100760718 and 100771378) or (100757379 and 100758209) or (100757379 and 100763191) or (100757379 and 100763478) or (100757379 and 100771378) or (100765669 and 100758209) or (100765669 and 100763191) or (100765669 and 100763478) or (100765669 and 100771378)

671. KHte
   proton [cytosol] + potassium [extracellular space] ⇌ proton [extracellular space] + potassium [cytosol]

672. Utilized transport (Kte)
   potassium [cytosol] → potassium [extracellular space]
   Genes: (100764394 or 100769198) and (100764690 or 100770058)

673. Seratonin reversible transport in via sodium symport/potassium antiport (1:2) (SRTNt6_2_r)
   2 Sodium (1+) [extracellular space] + 2 potassium [cytosol] + serotonin(1+) [extracellular space] ⇌ 2 Sodium (1+) [cytosol] + serotonin(1+) [cytosol] + 2 potassium [extracellular space]
   Genes: 100754706

674. sodium transport (uniport) (NAt)
   Sodium (1+) [extracellular space] ⇌ Sodium (1+) [cytosol]
   Genes: (100767281) or (100753604)

675. sodium proton antiporter (H:NA is 1:1) (NAt3_1)
   proton [extracellular space] + Sodium (1+) [cytosol] ⇌ proton [cytosol] + Sodium (1+) [extracellular space]
   Genes: (100755928) or (100757298) or (100689320) or (100757585) or (100766142) or (100768229) or (100769981) or (100759611) or (100761317) or (100755156) or (100766358)

676. transport of D-Galactose from extracellular space to cytosol of mucosal cells in small intestine (GALSGLT1le)
   H2O [cytosol] + ATP(4-) [cytosol] + 2 Sodium (1+) [extracellular space] + D-Galactose [extracellular space] → proton [cytosol] + ADP(3-) [cytosol] + hydrogenphosphate [cytosol] + 2 Sodium (1+) [cytosol] + D-Galactose [cytosol]
   Genes: 100767281

677. sodium/ammonium proton antiporter (NAt5)
   Sodium (1+) [cytosol] + Ammonium [extracellular space] ⇌ Ammonium [cytosol] + Sodium (1+) [extracellular space]
   Genes: (100755928) or (100757298) or (100689320) or (100757585)

678. transport of D-glucose from extracellular space to cytosol of mucosal cells in small intestine (GLCSGLT1le)
   H2O [cytosol] + ATP(4-) [cytosol] + 2 Sodium (1+) [extracellular space] + D-glucose [extracellular space] → proton [cytosol] + ADP(3-) [cytosol] + hydrogenphosphate [cytosol] + 2 Sodium (1+) [cytosol] + D-glucose [cytosol]

679. Norepinephrine reversible transport in via sodium symport (1:2) (NRPPHRt4_2_r)
   2 Sodium (1+) [extracellular space] + Norepinephrine [extracellular space] ⇌ 2 Sodium (1+) [cytosol] + Norepinephrine [cytosol]
   Genes: 100773003

680. phosphate transport in/out via three Na+ symporter (PIt7)
   3 Sodium (1+) [extracellular space] + hydrogenphosphate [extracellular space] ⇌ hydrogenphosphate [cytosol] + 3 Sodium (1+) [cytosol]
   Genes: (100756142) or (100755263) or (100755554) or (100759469) or (100755850) or (100771562)

681. phosphate transport in/out via Na+ symporter (PIt8)
   1.5 Sodium (1+) [extracellular space] + hydrogenphosphate [extracellular space] ⇌ hydrogenphosphate [cytosol] + 1.5 Sodium (1+) [cytosol]
   Genes: 100689023

682. phosphate transport in/out via two Na+ symporter (PIt9)
   2 Sodium (1+) [extracellular space] + hydrogenphosphate [extracellular space] ⇌ hydrogenphosphate [cytosol] + 2 Sodium (1+) [cytosol]
   Genes: (100773189) or (100689023) or (100689025)

683. Proline transport (sodium symport) (2:1) (PROt4_2_r)
   2 Sodium (1+) [extracellular space] + L-proline [extracellular space] ⇌ 2 Sodium (1+) [cytosol] + L-proline [cytosol]
   Genes: 100764967

684. (R)-Pantothenate active transport (PNTOt2e)
   Sodium (1+) [extracellular space] + (R)-Pantothenate [extracellular space] ⇌ Sodium (1+) [cytosol] + (R)-Pantothenate [cytosol]

685. selenate transport via sodium symport (SELt4_3)
   3 Sodium (1+) [extracellular space] + selenate [extracellular space] ⇌ 3 Sodium (1+) [cytosol] + selenate [cytosol]
   Genes: 100757983

686. Serine transport (Na, H coupled) (SERtN1)
   proton [cytosol] + 2 Sodium (1+) [extracellular space] + L-serine [extracellular space] ⇌ proton [extracellular space] + 2 Sodium (1+) [cytosol] + L-serine [cytosol]
   Genes: 100767098

687. sulfate transport via sodium symport (SO4t4_2)
   2 Sodium (1+) [extracellular space] + sulfate [extracellular space] ⇌ 2 Sodium (1+) [cytosol] + sulfate [cytosol]
   Genes: 100771284

688. sulfate transport via sodium symport (SO4t4_3)
   3 Sodium (1+) [extracellular space] + sulfate [extracellular space] ⇌ 3 Sodium (1+) [cytosol] + sulfate [cytosol]
   Genes: 100757983

689. succinate transport via sodium symport (SUCCt4_2)
   2 Sodium (1+) [extracellular space] + Succinate [extracellular space] ⇌ 2 Sodium (1+) [cytosol] + Succinate [cytosol]
   Genes: (100767335) or (100750672) or (100754900)

690. succinate transport via sodium symport (SUCCt4_3)
   3 Sodium (1+) [extracellular space] + Succinate [extracellular space] ⇌ 3 Sodium (1+) [cytosol] + Succinate [cytosol]
   Genes: (100750672) or (100767335)

691. taurine transport (sodium symport) (2:1) (TAURt4_2_r)
   2 Sodium (1+) [extracellular space] + Taurine; 2-aminoethanesulfonic acid [extracellular space] ⇌ 2 Sodium (1+) [cytosol] + Taurine; 2-aminoethanesulfonic acid [cytosol]
   Genes: 100765478

692. thiosulfate transport via sodium symport (TSULt4_3)
   3 Sodium (1+) [extracellular space] + thiosulfate(2-) [extracellular space] ⇌ 3 Sodium (1+) [cytosol] + thiosulfate(2-) [cytosol]
   Genes: 100757983

693. butyrate transport by SMCT1 (BUTSMCT1)
   Sodium (1+) [extracellular space] + butyrate [extracellular space] ⇌ Sodium (1+) [cytosol] + butyrate [cytosol]
   Genes: 100773217

694. Transport of 3Alpha, 7Alpha, 12Alpha-Trihydroxy-5Beta-Cholestanoate, Sodium Symport (THCHOLSTOICt)
   Sodium (1+) [cytosol] + 3alpha,7alpha,12alpha-Trihydroxy-5beta-cholestanoate [cytosol] ⇌ Sodium (1+) [extracellular space] + 3alpha,7alpha,12alpha-Trihydroxy-5beta-cholestanoate [extracellular space]
   Genes: (100756998) or (100689396) or (100770143) or (100753263) or (100760229)

695. guanosine transport in via sodium symport (GSNt4)
   Sodium (1+) [extracellular space] + Guanosine [extracellular space] → Sodium (1+) [cytosol] + Guanosine [cytosol]
   Genes: (100758335) or (100774101)

696. guanosine facilated transport in cytosol (GSNt)
   Guanosine [extracellular space] ⇌ Guanosine [cytosol]
   Genes: (100761966) or (100754792)

697. Transport of 3Alpha, 7Alpha-Dihydroxy-5Beta-Cholestanate, Sodium Symport (DHCHOLESTANATEt)
   Sodium (1+) [cytosol] + 3alpha,7alpha-Dihydroxy-5beta-cholestanate [cytosol] ⇌ Sodium (1+) [extracellular space] + 3alpha,7alpha-Dihydroxy-5beta-cholestanate [extracellular space]
   Genes: (100756998) or (100689396) or (100770143) or (100753263) or (100760229)

698. guanosine transport in via sodium (1:2) symport (GSNt5)
   2 Sodium (1+) [extracellular space] + Guanosine [extracellular space] → 2 Sodium (1+) [cytosol] + Guanosine [cytosol]
   Genes: 100758335

699. magnesium efflux, sodium dependent, mitochondria (MG2t4m)
   Sodium (1+) [cytosol] + Magnesium [mitochondrion] → Sodium [mitochondrion] + Magnesium [cytosol]
   Genes: 100762387

700. magnesium efflux, sodium dependent (MG2t4e)
   Sodium (1+) [extracellular space] + Magnesium [cytosol] → Sodium (1+) [cytosol] + Magnesium [extracellular space]
   Genes: 100756335

701. magnesium transport (uniport) (MG2t)
   Magnesium [extracellular space] → Magnesium [cytosol]
   Genes: (100764570) or (100775078)

702. magnesium transport (uniport), mitochondria (MG2tm)
   Magnesium [cytosol] → Magnesium [mitochondrion]
   Genes: 100759806

703. magnesium transport (uniport), golgi (MG2tg)
   Magnesium [cytosol] → Magnesium [Golgi apparatus]
   Genes: 100764155

704. magnesium efflux, sodium dependent, mitochondria (MG2t4g)
   Sodium (1+) [cytosol] + Magnesium [Golgi apparatus] → Sodium (1+) [Golgi apparatus] + Magnesium [cytosol]
   Genes: 100771510

705. Transport of L-Isoleucine into the intestinal cells by ATB0 transporter (ILEATB0tc)
   2 Sodium (1+) [extracellular space] + Chloride [extracellular space] + L-isoleucine [extracellular space] → 2 Sodium (1+) [cytosol] + Chloride [cytosol] + L-isoleucine [cytosol]
   Genes: 100751194

706. Amino Acid-Polyamine-Organocation (APC) TCDB:2.A.3.8.1 (AAPAOC46)
   L-serine [extracellular space] + L-isoleucine [cytosol] ⇌ L-serine [cytosol] + L-isoleucine [extracellular space]

707. L-isoleucine transport in via sodium symport (ILEt4)
   Sodium (1+) [extracellular space] + L-isoleucine [extracellular space] → Sodium (1+) [cytosol] + L-isoleucine [cytosol]
   Genes: (100751194) or (100758864) or (100769158) or (100762871) or (100762288)

708. Amino Acid-Polyamine-Organocation (APC) TCDB:2.A.3.8.1 (AAPAOC56)
   L-isoleucine [cytosol] + L-methionine [extracellular space] ⇌ L-methionine [cytosol] + L-isoleucine [extracellular space]

709. Amino Acid-Polyamine-Organocation (APC) TCDB:2.A.3.8.1 (AAPAOC66)
   L-isoleucine [cytosol] + L-tryptophan [extracellular space] ⇌ L-tryptophan [cytosol] + L-isoleucine [extracellular space]

710. Amino Acid-Polyamine-Organocation (APC) TCDB:2.A.3.8.1 (AAPAOC76)
   L-isoleucine [cytosol] + L-tyrosine [extracellular space] ⇌ L-tyrosine [cytosol] + L-isoleucine [extracellular space]

711. Amino Acid-Polyamine-Organocation (APC) TCDB:2.A.3.8.1 (AAPAOC92)
   L-proline [extracellular space] + L-isoleucine [cytosol] ⇌ L-proline [cytosol] + L-isoleucine [extracellular space]
   Genes: 100768667 and 100689315

712. Amino Acid-Polyamine-Organocation (APC) TCDB:2.A.3.8.1 (AAPAOC99)
   L-isoleucine [cytosol] + L-valine [extracellular space] ⇌ L-valine [cytosol] + L-isoleucine [extracellular space]
   Genes: 100768667 and 100689315

713. Amino Acid-Polyamine-Organocation (APC) TCDB:2.A.3.8.1 (AAPAOC101)
   L-threonine [extracellular space] + L-isoleucine [cytosol] ⇌ L-threonine [cytosol] + L-isoleucine [extracellular space]
   Genes: 100768667 and 100689315

714. Y+LAT2 Utilized transport (YLAT2UT207)
   Sodium (1+) [extracellular space] + L-serine [cytosol] + L-isoleucine [extracellular space] → Sodium (1+) [cytosol] + L-serine [extracellular space] + L-isoleucine [cytosol]
   Genes: 100760403 and 100689315

715. Y+LAT2 Utilized transport (YLAT2UT53)
   Sodium (1+) [extracellular space] + L-serine [extracellular space] + L-isoleucine [cytosol] → Sodium (1+) [cytosol] + L-serine [cytosol] + L-isoleucine [extracellular space]
   Genes: 100760403 and 100689315

716. Y+LAT2 Utilized transport (YLAT2UT208)
   Sodium (1+) [extracellular space] + L-methionine [cytosol] + L-isoleucine [extracellular space] → Sodium (1+) [cytosol] + L-isoleucine [cytosol] + L-methionine [extracellular space]
   Genes: 100760403 and 100689315

717. Y+LAT2 Utilized transport (YLAT2UT68)
   Sodium (1+) [extracellular space] + L-isoleucine [cytosol] + L-methionine [extracellular space] → Sodium (1+) [cytosol] + L-methionine [cytosol] + L-isoleucine [extracellular space]
   Genes: 100760403 and 100689315

718. Y+LAT2 Utilized transport (YLAT2UT209)
   Sodium (1+) [extracellular space] + L-tryptophan [cytosol] + L-isoleucine [extracellular space] → Sodium (1+) [cytosol] + L-isoleucine [cytosol] + L-tryptophan [extracellular space]
   Genes: 100760403 and 100689315

719. Y+LAT2 Utilized transport (YLAT2UT83)
   Sodium (1+) [extracellular space] + L-isoleucine [cytosol] + L-tryptophan [extracellular space] → Sodium (1+) [cytosol] + L-tryptophan [cytosol] + L-isoleucine [extracellular space]
   Genes: 100760403 and 100689315

720. Y+LAT2 Utilized transport (YLAT2UT210)
   Sodium (1+) [extracellular space] + L-phenylalanine [cytosol] + L-isoleucine [extracellular space] → Sodium (1+) [cytosol] + L-phenylalanine [extracellular space] + L-isoleucine [cytosol]
   Genes: 100760403 and 100689315

721. Y+LAT2 Utilized transport (YLAT2UT98)
   Sodium (1+) [extracellular space] + L-phenylalanine [extracellular space] + L-isoleucine [cytosol] → Sodium (1+) [cytosol] + L-phenylalanine [cytosol] + L-isoleucine [extracellular space]
   Genes: 100760403 and 100689315

722. Y+LAT2 Utilized transport (YLAT2UT211)
   Sodium (1+) [extracellular space] + L-tyrosine [cytosol] + L-isoleucine [extracellular space] → Sodium (1+) [cytosol] + L-isoleucine [cytosol] + L-tyrosine [extracellular space]
   Genes: 100760403 and 100689315

723. Y+LAT2 Utilized transport (YLAT2UT113)
   Sodium (1+) [extracellular space] + L-isoleucine [cytosol] + L-tyrosine [extracellular space] → Sodium (1+) [cytosol] + L-tyrosine [cytosol] + L-isoleucine [extracellular space]
   Genes: 100760403 and 100689315

724. Y+LAT2 Utilized transport (YLAT2UT213)
   L-leucine [cytosol] + Sodium (1+) [extracellular space] + L-isoleucine [extracellular space] → L-leucine [extracellular space] + Sodium (1+) [cytosol] + L-isoleucine [cytosol]
   Genes: 100760403 and 100689315

725. Y+LAT2 Utilized transport (YLAT2UT138)
   L-leucine [extracellular space] + Sodium (1+) [extracellular space] + L-isoleucine [cytosol] → L-leucine [cytosol] + Sodium (1+) [cytosol] + L-isoleucine [extracellular space]
   Genes: 100760403 and 100689315

726. Y+LAT2 Utilized transport (YLAT2UT214)
   Sodium (1+) [extracellular space] + L-proline [cytosol] + L-isoleucine [extracellular space] → Sodium (1+) [cytosol] + L-proline [extracellular space] + L-isoleucine [cytosol]
   Genes: 100760403 and 100689315

727. Y+LAT2 Utilized transport (YLAT2UT153)
   Sodium (1+) [extracellular space] + L-proline [extracellular space] + L-isoleucine [cytosol] → Sodium (1+) [cytosol] + L-proline [cytosol] + L-isoleucine [extracellular space]
   Genes: 100760403 and 100689315

728. Y+LAT2 Utilized transport (YLAT2UT216)
   Sodium (1+) [extracellular space] + L-valine [cytosol] + L-isoleucine [extracellular space] → Sodium (1+) [cytosol] + L-isoleucine [cytosol] + L-valine [extracellular space]
   Genes: 100760403 and 100689315

729. Y+LAT2 Utilized transport (YLAT2UT178)
   Sodium (1+) [extracellular space] + L-isoleucine [cytosol] + L-valine [extracellular space] → Sodium (1+) [cytosol] + L-valine [cytosol] + L-isoleucine [extracellular space]
   Genes: 100760403 and 100689315

730. Y+LAT2 Utilized transport (YLAT2UT217)
   Sodium (1+) [extracellular space] + L-threonine [cytosol] + L-isoleucine [extracellular space] → Sodium (1+) [cytosol] + L-threonine [extracellular space] + L-isoleucine [cytosol]
   Genes: 100760403 and 100689315

731. Y+LAT2 Utilized transport (YLAT2UT188)
   Sodium (1+) [extracellular space] + L-threonine [extracellular space] + L-isoleucine [cytosol] → Sodium (1+) [cytosol] + L-threonine [cytosol] + L-isoleucine [extracellular space]
   Genes: 100760403 and 100689315

732. Y+LAT2 Utilized transport (YLAT2UT293)
   Sodium (1+) [extracellular space] + L-lysinium(1+) [cytosol] + L-isoleucine [extracellular space] → Sodium (1+) [cytosol] + L-lysinium(1+) [extracellular space] + L-isoleucine [cytosol]
   Genes: 100760403 and 100689315

733. Amino Acid-Polyamine-Organocation (APC) TCDB:2.A.3.8.15 (AAPAOC118)
   L-lysinium(1+) [extracellular space] + L-isoleucine [cytosol] → L-lysinium(1+) [cytosol] + L-isoleucine [extracellular space]
   Genes: 100760403 and 100689315

734. Y+LAT2 Utilized transport (YLAT2UT295)
   Sodium (1+) [extracellular space] + Ornithine [cytosol] + L-isoleucine [extracellular space] → Sodium (1+) [cytosol] + L-isoleucine [cytosol] + Ornithine [extracellular space]
   Genes: 100760403 and 100689315

735. Amino Acid-Polyamine-Organocation (APC) TCDB:2.A.3.8.15 (AAPAOC148)
   L-isoleucine [cytosol] + Ornithine [extracellular space] → Ornithine [cytosol] + L-isoleucine [extracellular space]
   Genes: 100760403 and 100689315

736. Y+LAT2 Utilized transport (YLAT2UT296)
   Sodium (1+) [extracellular space] + L-histidine [cytosol] + L-isoleucine [extracellular space] → Sodium (1+) [cytosol] + L-isoleucine [cytosol] + L-histidine [extracellular space]
   Genes: 100760403 and 100689315

737. Amino Acid-Polyamine-Organocation (APC) TCDB:2.A.3.8.15 (AAPAOC180)
   L-isoleucine [cytosol] + L-citrulline [extracellular space] → L-citrulline [cytosol] + L-isoleucine [extracellular space]
   Genes: 100760403 and 100689315

738. Y+LAT2 Utilized transport (YLAT2UT267)
   L-leucine [extracellular space] + Sodium (1+) [extracellular space] + L-citrulline [cytosol] → L-leucine [cytosol] + Sodium (1+) [cytosol] + L-citrulline [extracellular space]
   Genes: 100760403 and 100689315

739. Amino Acid-Polyamine-Organocation (APC) TCDB:2.A.3.8.15 (AAPAOC177)
   L-valine [cytosol] + L-citrulline [extracellular space] → L-citrulline [cytosol] + L-valine [extracellular space]
   Genes: 100760403 and 100689315

740. Y+LAT2 Utilized transport (YLAT2UT272)
   Sodium (1+) [extracellular space] + L-citrulline [cytosol] + L-proline [extracellular space] → Sodium (1+) [cytosol] + L-proline [cytosol] + L-citrulline [extracellular space]
   Genes: 100760403 and 100689315

741. Amino Acid-Polyamine-Organocation (APC) TCDB:2.A.3.8.15 (AAPAOC178)
   L-threonine [cytosol] + L-citrulline [extracellular space] → L-threonine [extracellular space] + L-citrulline [cytosol]
   Genes: 100760403 and 100689315

742. Y+LAT2 Utilized transport (YLAT2UT282)
   Sodium (1+) [extracellular space] + L-citrulline [cytosol] + L-valine [extracellular space] → Sodium (1+) [cytosol] + L-valine [cytosol] + L-citrulline [extracellular space]
   Genes: 100760403 and 100689315

743. Amino Acid-Polyamine-Organocation (APC) TCDB:2.A.3.8.15 (AAPAOC179)
   L-citrulline [extracellular space] + L-homoserine [cytosol] → L-citrulline [cytosol] + L-homoserine [extracellular space]
   Genes: 100760403 and 100689315

744. Y+LAT2 Utilized transport (YLAT2UT287)
   Sodium (1+) [extracellular space] + L-threonine [extracellular space] + L-citrulline [cytosol] → Sodium (1+) [cytosol] + L-threonine [cytosol] + L-citrulline [extracellular space]
   Genes: 100760403 and 100689315

745. Amino Acid-Polyamine-Organocation (APC) TCDB:2.A.3.8.1 (AAPAOC64)
   L-threonine [cytosol] + L-tryptophan [extracellular space] ⇌ L-threonine [extracellular space] + L-tryptophan [cytosol]

746. Amino Acid-Polyamine-Organocation (APC) TCDB:2.A.3.8.1 (AAPAOC74)
   L-threonine [cytosol] + L-tyrosine [extracellular space] ⇌ L-threonine [extracellular space] + L-tyrosine [cytosol]

747. Amino Acid-Polyamine-Organocation (APC) TCDB:2.A.3.8.1 (AAPAOC86)
   L-leucine [extracellular space] + L-threonine [cytosol] ⇌ L-leucine [cytosol] + L-threonine [extracellular space]
   Genes: 100768667 and 100689315

748. transport of 3,4-Dihydroxy-L-phenylalanine by LAT1 in association with 4F2hc, across the apical surface of the memebranes. (34DHPHELAT1tc)
   L-leucine [cytosol] + L-dopa [extracellular space] → L-leucine [extracellular space] + L-dopa [cytosol]

749. Transport of L-Leucine into the intestinal cells by ATB0 transporter (LEUATB0tc)
   L-leucine [extracellular space] + 2 Sodium (1+) [extracellular space] + Chloride [extracellular space] → L-leucine [cytosol] + 2 Sodium (1+) [cytosol] + Chloride [cytosol]
   Genes: 100751194

750. transport of L-Cystine into the cell in exchange for L-Leucine by b0,+AT transporter at the apical surfaces of the membranes of small intestine and renal cells. (CYSTLEUrBATtc)
   L-leucine [cytosol] + L-cystine [extracellular space] → L-leucine [extracellular space] + L-cystine [cytosol]

751. Transport of L-Leucine into the cell and efflux of L-Phenylalanine out of the cell by LAT2 on the basolateral surfaces of kidney and intestine and Amino Acid-Polyamine-Organocation (APC) TCDB:2.A.3.8.1 (LEUPHELAT2tc)
   L-leucine [extracellular space] + L-phenylalanine [cytosol] ⇌ L-leucine [cytosol] + L-phenylalanine [extracellular space]
   Genes: 100770731 and 100689315

752. L-leucine transport via diffusion (extracellular to cytosol) (LEUtec)
   L-leucine [extracellular space] ⇌ L-leucine [cytosol]
   Genes: (100757617) or (100767730)

753. Methionine/Leucine exchange (Met in) (METLEUex)
   L-leucine [cytosol] + L-methionine [extracellular space] → L-leucine [extracellular space] + L-methionine [cytosol]
   Genes: 100689315 and 100768667

754. L-leucine transport in via sodium symport (LEUt4)
   L-leucine [extracellular space] + Sodium (1+) [extracellular space] → L-leucine [cytosol] + Sodium (1+) [cytosol]
   Genes: (100751194) or (100758864) or (100769158) or (100762871) or (100762288)

755. transport of L-Ornithine into the cell in exchange for L-Leucine by b0,+AT transporter at the apical surfaces of the membranes of small intestine and renal cells. (ORNLEUrBATtc)
   L-leucine [cytosol] + Ornithine [extracellular space] → L-leucine [extracellular space] + Ornithine [cytosol]
   Genes: 100765887 and 100759612

756. Amino Acid-Polyamine-Organocation (APC) TCDB:2.A.3.8.1 (AAPAOC40)
   L-leucine [cytosol] + L-serine [extracellular space] ⇌ L-leucine [extracellular space] + L-serine [cytosol]

757. Amino Acid-Polyamine-Organocation (APC) TCDB:2.A.3.8.1 (AAPAOC60)
   L-leucine [cytosol] + L-tryptophan [extracellular space] ⇌ L-leucine [extracellular space] + L-tryptophan [cytosol]

758. Amino Acid-Polyamine-Organocation (APC) TCDB:2.A.3.8.1 (AAPAOC70)
   L-leucine [cytosol] + L-tyrosine [extracellular space] ⇌ L-leucine [extracellular space] + L-tyrosine [cytosol]

759. Amino Acid-Polyamine-Organocation (APC) TCDB:2.A.3.8.1 (AAPAOC84)
   L-leucine [extracellular space] + L-proline [cytosol] ⇌ L-leucine [cytosol] + L-proline [extracellular space]
   Genes: 100768667 and 100689315

760. Y+LAT2 Utilized transport (YLAT2UT49)
   L-leucine [cytosol] + Sodium (1+) [extracellular space] + L-serine [extracellular space] → L-leucine [extracellular space] + Sodium (1+) [cytosol] + L-serine [cytosol]
   Genes: 100760403 and 100689315

761. Y+LAT2 Utilized transport (YLAT2UT127)
   L-leucine [extracellular space] + Sodium (1+) [extracellular space] + L-serine [cytosol] → L-leucine [cytosol] + Sodium (1+) [cytosol] + L-serine [extracellular space]
   Genes: 100760403 and 100689315

762. Y+LAT2 Utilized transport (YLAT2UT62)
   L-leucine [cytosol] + Sodium (1+) [extracellular space] + L-methionine [extracellular space] → L-leucine [extracellular space] + Sodium (1+) [cytosol] + L-methionine [cytosol]
   Genes: 100760403 and 100689315

763. Y+LAT2 Utilized transport (YLAT2UT128)
   L-leucine [extracellular space] + Sodium (1+) [extracellular space] + L-methionine [cytosol] → L-leucine [cytosol] + Sodium (1+) [cytosol] + L-methionine [extracellular space]
   Genes: 100760403 and 100689315

764. Y+LAT2 Utilized transport (YLAT2UT77)
   L-leucine [cytosol] + Sodium (1+) [extracellular space] + L-tryptophan [extracellular space] → L-leucine [extracellular space] + Sodium (1+) [cytosol] + L-tryptophan [cytosol]
   Genes: 100760403 and 100689315

765. Y+LAT2 Utilized transport (YLAT2UT129)
   L-leucine [extracellular space] + Sodium (1+) [extracellular space] + L-tryptophan [cytosol] → L-leucine [cytosol] + Sodium (1+) [cytosol] + L-tryptophan [extracellular space]
   Genes: 100760403 and 100689315

766. Y+LAT2 Utilized transport (YLAT2UT92)
   L-leucine [cytosol] + Sodium (1+) [extracellular space] + L-phenylalanine [extracellular space] → L-leucine [extracellular space] + Sodium (1+) [cytosol] + L-phenylalanine [cytosol]
   Genes: 100760403 and 100689315

767. Y+LAT2 Utilized transport (YLAT2UT130)
   L-leucine [extracellular space] + Sodium (1+) [extracellular space] + L-phenylalanine [cytosol] → L-leucine [cytosol] + Sodium (1+) [cytosol] + L-phenylalanine [extracellular space]
   Genes: 100760403 and 100689315

768. Y+LAT2 Utilized transport (YLAT2UT107)
   L-leucine [cytosol] + Sodium (1+) [extracellular space] + L-tyrosine [extracellular space] → L-leucine [extracellular space] + Sodium (1+) [cytosol] + L-tyrosine [cytosol]
   Genes: 100760403 and 100689315

769. Y+LAT2 Utilized transport (YLAT2UT131)
   L-leucine [extracellular space] + Sodium (1+) [extracellular space] + L-tyrosine [cytosol] → L-leucine [cytosol] + Sodium (1+) [cytosol] + L-tyrosine [extracellular space]
   Genes: 100760403 and 100689315

770. Y+LAT2 Utilized transport (YLAT2UT148)
   L-leucine [cytosol] + Sodium (1+) [extracellular space] + L-proline [extracellular space] → L-leucine [extracellular space] + Sodium (1+) [cytosol] + L-proline [cytosol]
   Genes: 100760403 and 100689315

771. Y+LAT2 Utilized transport (YLAT2UT133)
   L-leucine [extracellular space] + Sodium (1+) [extracellular space] + L-proline [cytosol] → L-leucine [cytosol] + Sodium (1+) [cytosol] + L-proline [extracellular space]
   Genes: 100760403 and 100689315

772. Y+LAT2 Utilized transport (YLAT2UT173)
   L-leucine [cytosol] + Sodium (1+) [extracellular space] + L-valine [extracellular space] → L-leucine [extracellular space] + Sodium (1+) [cytosol] + L-valine [cytosol]
   Genes: 100760403 and 100689315

773. Y+LAT2 Utilized transport (YLAT2UT135)
   L-leucine [extracellular space] + Sodium (1+) [extracellular space] + L-valine [cytosol] → L-leucine [cytosol] + Sodium (1+) [cytosol] + L-valine [extracellular space]
   Genes: 100760403 and 100689315

774. Y+LAT2 Utilized transport (YLAT2UT184)
   L-leucine [cytosol] + Sodium (1+) [extracellular space] + L-threonine [extracellular space] → L-leucine [extracellular space] + Sodium (1+) [cytosol] + L-threonine [cytosol]
   Genes: 100760403 and 100689315

775. Y+LAT2 Utilized transport (YLAT2UT136)
   L-leucine [extracellular space] + Sodium (1+) [extracellular space] + L-threonine [cytosol] → L-leucine [cytosol] + Sodium (1+) [cytosol] + L-threonine [extracellular space]
   Genes: 100760403 and 100689315

776. Amino Acid-Polyamine-Organocation (APC) TCDB:2.A.3.8.15 (AAPAOC112)
   L-leucine [cytosol] + L-lysinium(1+) [extracellular space] → L-leucine [extracellular space] + L-lysinium(1+) [cytosol]
   Genes: 100760403 and 100689315

777. Y+LAT2 Utilized transport (YLAT2UT263)
   L-leucine [extracellular space] + Sodium (1+) [extracellular space] + L-lysinium(1+) [cytosol] → L-leucine [cytosol] + Sodium (1+) [cytosol] + L-lysinium(1+) [extracellular space]
   Genes: 100760403 and 100689315

778. transport of L-Valine by LAT1 in association with 4F2hc, across the apical surface of the memebranes and Amino Acid-Polyamine-Organocation (APC) TCDB:2.A.3.8.1 (VALLAT1tc)
   L-leucine [cytosol] + L-valine [extracellular space] ⇌ L-leucine [extracellular space] + L-valine [cytosol]
   Genes: 100768667 and 100689315

779. Y+LAT2 Utilized transport (YLAT2UT265)
   L-leucine [extracellular space] + Sodium (1+) [extracellular space] + Ornithine [cytosol] → L-leucine [cytosol] + Sodium (1+) [cytosol] + Ornithine [extracellular space]
   Genes: 100760403 and 100689315

780. Transport of L-Kynurenine (LKYNRtr3)
   L-leucine [cytosol] + L Kynurenine C10H12N2O3 [extracellular space] → L-leucine [extracellular space] + L-kynurenine [cytosol]
   Genes: 100757617